A KEGG organism pathway
Organism: Mesorhizobium opportunistum (Prokaryotes > Bacteria > Alphaproteobacteria > Mesorhizobium) (part 1 of 2)
Projected from a reference pathway through KEGG orthologs, so not all of it need apply to this organism.

Reaction sequence 1
(1) Uroporphyrinogen III => Precorrin 2. 2 S-Adenosyl-L-methionine + Uroporphyrinogen III <=> 2 S-Adenosyl-L-homocysteine + Precorrin 2 (R03194, EC 2.1.1.107). Catalysed by uroporphyrin-III C-methyltransferase / precorrin-2 dehydrogenase / sirohydrochlorin ferrochelatase: Mesop_1768; uroporphyrin-III C-methyltransferase: Mesop_3667.
(2) Precorrin 2 => Precorrin 3A. S-Adenosyl-L-methionine + Precorrin 2 <=> S-Adenosyl-L-homocysteine + Precorrin 3A + H+ (R03948, EC 2.1.1.130). Catalysed by precorrin-2/cobalt-factor-2 C20-methyltransferase: Mesop_3673.
(3) Precorrin 3A => Precorrin 3B. Precorrin 3A + Oxygen + NADH + H+ <=> Precorrin 3B + NAD+ + H2O (R05217, EC 1.14.13.83). Catalysed by precorrin-3B synthase: Mesop_3675.
(4) Precorrin 3B => Precorrin 4. S-Adenosyl-L-methionine + Precorrin 3B <=> S-Adenosyl-L-homocysteine + Precorrin 4 (R05180, EC 2.1.1.131). Catalysed by precorrin-3B C17-methyltransferase / cobalt-factor III methyltransferase: Mesop_3672.
(5) Precorrin 4 => Precorrin 5. S-Adenosyl-L-methionine + Precorrin 4 <=> S-Adenosyl-L-homocysteine + Precorrin 5 (R05181, EC 2.1.1.133). Catalysed by precorrin-4/cobalt-precorrin-4 C11-methyltransferase: Mesop_3668.
(6) Precorrin 5 => Precorrin 6X. Precorrin 6X + Acetate + S-Adenosyl-L-homocysteine <=> Precorrin 5 + S-Adenosyl-L-methionine + H2O (R05219, EC 2.1.1.152). Catalysed by precorrin-6A synthase: Mesop_3612.
(7) Precorrin 6X => Precorrin 6Y. Precorrin 6Y + NADP+ <=> Precorrin 6X + NADPH + H+ (R05150, EC 1.3.1.54). Catalysed by precorrin-6A/cobalt-precorrin-6A reductase: Mesop_3671.
(8) Precorrin 6Y => Precorrin 8X. 2 S-Adenosyl-L-methionine + Precorrin 6Y <=> 2 S-Adenosyl-L-homocysteine + Precorrin 8X + CO2 (R05149, EC 2.1.1.132). Catalysed by precorrin-6B C5,15-methyltransferase / cobalt-precorrin-6B C5,C15-methyltransferase: Mesop_3670.
(9) Precorrin 8X <=> Hydrogenobyrinate (R05177, EC 5.4.99.61). Catalysed by precorrin-8X/cobalt-precorrin-8 methylmutase: Mesop_3674.
(10) Hydrogenobyrinate => Hydrogenobyrinate a,c diamide. Hydrogenobyrinate + 2 L-Glutamine + 2 ATP + 2 H2O <=> Hydrogenobyrinate a,c diamide + 2 Orthophosphate + 2 L-Glutamate + 2 ADP (R05224, EC 6.3.5.9). Catalysed by cobyrinic acid a,c-diamide synthase: Mesop_3666.
(11) Hydrogenobyrinate a,c diamide => Cob(II)yrinate a,c diamide. Hydrogenobyrinate a,c diamide + Cobalt ion + ATP + H2O <=> Cob(II)yrinate a,c diamide + Orthophosphate + ADP + H+ (R05227, EC 6.6.1.2). Catalysed by cobaltochelatase CobN: Mesop_3676; cobaltochelatase CobS: Mesop_1565; cobaltochelatase CobT: Mesop_1566.

Reaction sequence 2 (genes listed for only part of it)
(1) GTP => Formamidopyrimidine nucleoside triphosphate. GTP + H2O <=> Formamidopyrimidine nucleoside triphosphate (R00428, EC 3.5.4.16). Catalysed by GTP cyclohydrolase IA: Mesop_4043.
(2) Formamidopyrimidine nucleoside triphosphate => 2,5-Diaminopyrimidine nucleoside triphosphate. Formamidopyrimidine nucleoside triphosphate + H2O <=> 2,5-Diaminopyrimidine nucleoside triphosphate + Formate (R05046, EC 3.5.4.16). Catalysed by GTP cyclohydrolase IA: Mesop_4043.
(3) 2,5-Diaminopyrimidine nucleoside triphosphate <=> 2,5-Diamino-6-(5'-triphosphoryl-3',4'-trihydroxy-2'-oxopentyl)-amino-4-oxopyrimidine (R05048, EC 3.5.4.16). Catalysed by GTP cyclohydrolase IA: Mesop_4043.
(4) 2,5-Diamino-6-(5'-triphosphoryl-3',4'-trihydroxy-2'-oxopentyl)-amino-4-oxopyrimidine => 7,8-Dihydroneopterin 3'-triphosphate. 7,8-Dihydroneopterin 3'-triphosphate + H2O <=> 2,5-Diamino-6-(5'-triphosphoryl-3',4'-trihydroxy-2'-oxopentyl)-amino-4-oxopyrimidine (R04639, EC 3.5.4.16). Catalysed by GTP cyclohydrolase IA: Mesop_4043.
(5) 7,8-Dihydroneopterin 3'-triphosphate => Dihydroneopterin phosphate. Reaction R04638. No gene is listed for this step.
(6) Dihydroneopterin phosphate => 7,8-Dihydroneopterin. Reaction R04621. No gene is listed for this step.
  Alternative to steps 5-6: 7,8-Dihydroneopterin 3'-triphosphate => 7,8-Dihydroneopterin. 7,8-Dihydroneopterin 3'-triphosphate + 3 H2O <=> 7,8-Dihydroneopterin + 3 Orthophosphate (R04620, EC 3.1.3.1). Catalysed by alkaline phosphatase D: Mesop_1169.
(7) 7,8-Dihydroneopterin => 6-(Hydroxymethyl)-7,8-dihydropterin. 7,8-Dihydroneopterin <=> Glycolaldehyde + 6-(Hydroxymethyl)-7,8-dihydropterin (R03504, EC 4.1.2.25). Catalysed by 7,8-dihydroneopterin aldolase/epimerase/oxygenase: Mesop_4149.
(8) 6-(Hydroxymethyl)-7,8-dihydropterin => 6-Hydroxymethyl-7,8-dihydropterin diphosphate. ATP + 6-(Hydroxymethyl)-7,8-dihydropterin <=> AMP + 6-Hydroxymethyl-7,8-dihydropterin diphosphate (R03503, EC 2.7.6.3). Catalysed by 2-amino-4-hydroxy-6-hydroxymethyldihydropteridine diphosphokinase: Mesop_4150.
(9) From the product of step 7: 6-(Hydroxymethyl)-7,8-dihydropterin => Dihydropteroate. 6-(Hydroxymethyl)-7,8-dihydropterin + 4-Aminobenzoate <=> Dihydropteroate + H2O (R03066, EC 2.5.1.15). Catalysed by dihydropteroate synthase: Mesop_4148.
(10) From the product of step 8: 6-Hydroxymethyl-7,8-dihydropterin diphosphate => Dihydropteroate. 6-Hydroxymethyl-7,8-dihydropterin diphosphate + 4-Aminobenzoate <=> Diphosphate + Dihydropteroate (R03067, EC 2.5.1.15). Catalysed by dihydropteroate synthase: Mesop_4148.
(11) Dihydropteroate => Dihydrofolate. ATP + Dihydropteroate + L-Glutamate <=> ADP + Orthophosphate + Dihydrofolate (R02237, EC 6.3.2.12, 6.3.2.17). Catalysed by dihydrofolate synthase / folylpolyglutamate synthase: Mesop_0409.
(12) Dihydrofolate <=> Tetrahydrofolate. Tetrahydrofolate + NAD+ <=> Dihydrofolate + NADH + H+ (R00936, EC 1.5.1.3). Catalysed by dihydrofolate reductase: Mesop_3614. Alternatively: Tetrahydrofolate + NADP+ <=> Dihydrofolate + NADPH + H+ (R00939, EC 1.5.1.3). Catalysed by dihydrofolate reductase: Mesop_3614.

Reaction sequence 3
(1) UMP <=> UDP. ATP + UMP <=> ADP + UDP (R00158, EC 2.7.4.22). Catalysed by uridylate kinase: Mesop_4257.
(2) UDP <=> UTP. ATP + UDP <=> ADP + UTP (R00156, EC 2.7.4.6). Catalysed by nucleoside-diphosphate kinase: Mesop_5202.
(3) UTP => CTP. ATP + UTP + Ammonia <=> ADP + Orthophosphate + CTP (R00571, EC 6.3.4.2). Catalysed by CTP synthase: Mesop_4289. Alternatively: ATP + UTP + L-Glutamine + H2O <=> ADP + Orthophosphate + CTP + L-Glutamate (R00573, EC 6.3.4.2). Catalysed by CTP synthase: Mesop_4289.
(4) CTP <=> CDP. ATP + CDP <=> ADP + CTP (R00570, EC 2.7.4.6). Catalysed by nucleoside-diphosphate kinase: Mesop_5202.

Reaction sequence 4
(1) L-Aspartate => Iminoaspartate. L-Aspartate + Oxygen <=> Iminoaspartate + Hydrogen peroxide (R00481, EC 1.4.3.16). Catalysed by L-aspartate oxidase: Mesop_6160.
(2) Iminoaspartate => Quinolinate. Quinolinate + 2 H2O + Orthophosphate <=> Iminoaspartate + Glycerone phosphate (R04292, EC 2.5.1.72). Catalysed by quinolinate synthase: Mesop_6159.
(3) Quinolinate => Nicotinate D-ribonucleotide. Nicotinate D-ribonucleotide + Diphosphate + CO2 <=> Quinolinate + 5-Phospho-alpha-D-ribose 1-diphosphate (R03348, EC 2.4.2.19). Catalysed by nicotinate-nucleotide pyrophosphorylase (carboxylating): Mesop_6161.
(4) Nicotinate D-ribonucleotide => Deamino-NAD+. ATP + Nicotinate D-ribonucleotide <=> Diphosphate + Deamino-NAD+ (R03005, EC 2.7.7.18). Catalysed by nicotinate-nucleotide adenylyltransferase: Mesop_1241.
(5) Deamino-NAD+ => NAD+. ATP + Deamino-NAD+ + Ammonia <=> AMP + Diphosphate + NAD+ (R00189, EC 6.3.1.5). Catalysed by NAD+ synthase: Mesop_4126.

Reaction sequence 5
(1) Pantothenate => D-4'-Phosphopantothenate. ATP + Pantothenate <=> ADP + D-4'-Phosphopantothenate (R03018, EC 2.7.1.33). Catalysed by type I pantothenate kinase: Mesop_0457.
(2) D-4'-Phosphopantothenate => (R)-4'-Phosphopantothenoyl-L-cysteine. CTP + D-4'-Phosphopantothenate + L-Cysteine <=> CMP + Diphosphate + (R)-4'-Phosphopantothenoyl-L-cysteine (R04231, EC 6.3.2.5). Catalysed by phosphopantothenoylcysteine decarboxylase / phosphopantothenate---cysteine ligase: Mesop_1825.
(3) (R)-4'-Phosphopantothenoyl-L-cysteine => Pantetheine 4'-phosphate. (R)-4'-Phosphopantothenoyl-L-cysteine <=> Pantetheine 4'-phosphate + CO2 (R03269, EC 4.1.1.36). Catalysed by phosphopantothenoylcysteine decarboxylase / phosphopantothenate---cysteine ligase: Mesop_1825.
(4) Pantetheine 4'-phosphate => Dephospho-CoA. ATP + Pantetheine 4'-phosphate <=> Diphosphate + Dephospho-CoA (R03035, EC 2.7.7.3). Catalysed by pantetheine-phosphate adenylyltransferase: Mesop_4188.
(5) Dephospho-CoA => CoA. ATP + Dephospho-CoA <=> ADP + CoA (R00130, EC 2.7.1.24). Catalysed by dephospho-CoA kinase: Mesop_0895.

Reaction sequence 6
(1) Pimeloyl-[acyl-carrier protein] => 8-Amino-7-oxononanoate. Pimeloyl-[acyl-carrier protein] + L-Alanine <=> 8-Amino-7-oxononanoate + Acyl-carrier protein + CO2 (R10124, EC 2.3.1.47). Catalysed by 8-amino-7-oxononanoate synthase: Mesop_6163.
(2) New starting compound: Pimeloyl-CoA => 8-Amino-7-oxononanoate. Pimeloyl-CoA + L-Alanine <=> 8-Amino-7-oxononanoate + CoA + CO2 (R03210, EC 2.3.1.47). Catalysed by 8-amino-7-oxononanoate synthase: Mesop_6163.
(3) 8-Amino-7-oxononanoate => 7,8-Diaminononanoate. S-Adenosyl-L-methionine + 8-Amino-7-oxononanoate <=> S-Adenosyl-4-methylthio-2-oxobutanoate + 7,8-Diaminononanoate (R03231, EC 2.6.1.62). Catalysed by adenosylmethionine---8-amino-7-oxononanoate aminotransferase: Mesop_6165.
(4) 7,8-Diaminononanoate => Dethiobiotin. ATP + 7,8-Diaminononanoate + CO2 <=> ADP + Orthophosphate + Dethiobiotin (R03182, EC 6.3.3.3). Catalysed by dethiobiotin synthetase: Mesop_6164.
(5) Dethiobiotin => Biotin. Dethiobiotin + Sulfur donor + 2 S-Adenosyl-L-methionine + 2 e- + 2 H+ <=> Biotin + 2 L-Methionine + 2 5'-Deoxyadenosine (R01078, EC 2.8.1.6). Catalysed by biotin synthase: Mesop_6162.

Reaction sequence 7
(1) GTP => (8S)-3',8-Cyclo-7,8-dihydroguanosine 5'-triphosphate. GTP + S-Adenosyl-L-methionine + Reduced acceptor <=> (8S)-3',8-Cyclo-7,8-dihydroguanosine 5'-triphosphate + 5'-Deoxyadenosine + L-Methionine + Acceptor (R09394, EC 4.1.99.22). Catalysed by GTP 3',8-cyclase: Mesop_4465.
(2) (8S)-3',8-Cyclo-7,8-dihydroguanosine 5'-triphosphate => Precursor Z. (8S)-3',8-Cyclo-7,8-dihydroguanosine 5'-triphosphate + H2O <=> Precursor Z + Diphosphate (R11372, EC 4.6.1.17). Catalysed by cyclic pyranopterin monophosphate synthase: Mesop_4282.
(3) Precursor Z => Molybdopterin. Precursor Z + 2 Thiocarboxy-[sulfur-carrier protein] <=> Molybdopterin + 2 Sulfur-carrier protein (R09395, EC 2.8.1.12). Catalysed by molybdopterin synthase catalytic subunit: Mesop_5204.
(4) Molybdopterin => Adenylated molybdopterin. ATP + Molybdopterin <=> Diphosphate + Adenylated molybdopterin (R09726, EC 2.7.7.75). Catalysed by molybdopterin adenylyltransferase: Mesop_5668.
(5) Adenylated molybdopterin => Molybdoenzyme molybdenum cofactor. Adenylated molybdopterin + Molybdate <=> Molybdoenzyme molybdenum cofactor + AMP + H2O (R09735, EC 2.10.1.1). Catalysed by molybdopterin molybdotransferase: Mesop_4281, Mesop_5505.

Reaction sequence 8
(1) IMP => N6-(1,2-Dicarboxyethyl)-AMP. GTP + IMP + L-Aspartate <=> GDP + Orthophosphate + N6-(1,2-Dicarboxyethyl)-AMP (R01135, EC 6.3.4.4). Catalysed by adenylosuccinate synthase: Mesop_1333.
(2) N6-(1,2-Dicarboxyethyl)-AMP => AMP. N6-(1,2-Dicarboxyethyl)-AMP <=> Fumarate + AMP (R01083, EC 4.3.2.2). Catalysed by adenylosuccinate lyase: Mesop_4787.
(3) AMP => ADP. ATP + AMP <=> 2 ADP (R00127, EC 2.7.4.3). Catalysed by adenylate kinase: Mesop_4600.
(4) ADP => ATP. ATP + NDP <=> ADP + Nucleoside triphosphate (R00331, EC 2.7.4.6). Catalysed by nucleoside-diphosphate kinase: Mesop_5202.

Reaction sequence 9
(1) Tetrahydrofolate => 5,10-Methylenetetrahydrofolate. 5,10-Methylenetetrahydrofolate + Glycine + H2O <=> Tetrahydrofolate + L-Serine (R00945, EC 2.1.2.1). Catalysed by glycine hydroxymethyltransferase: Mesop_4931, Mesop_6217.
(2) 5,10-Methylenetetrahydrofolate <=> 5,10-Methenyltetrahydrofolate. 5,10-Methylenetetrahydrofolate + NADP+ <=> 5,10-Methenyltetrahydrofolate + NADPH (R01220, EC 1.5.1.5). Catalysed by methylenetetrahydrofolate dehydrogenase (NADP+) / methenyltetrahydrofolate cyclohydrolase: Mesop_2536, Mesop_2702.
(3) 5,10-Methenyltetrahydrofolate <=> 10-Formyltetrahydrofolate. 5,10-Methenyltetrahydrofolate + H2O <=> 10-Formyltetrahydrofolate + H+ (R01655, EC 3.5.4.9). Catalysed by methylenetetrahydrofolate dehydrogenase (NADP+) / methenyltetrahydrofolate cyclohydrolase: Mesop_2536, Mesop_2702.
(4) 10-Formyltetrahydrofolate => Tetrahydrofolate. Tetrahydrofolate + Formate + ATP <=> ADP + Orthophosphate + 10-Formyltetrahydrofolate (R00943, EC 6.3.4.3). Catalysed by formate--tetrahydrofolate ligase: Mesop_2230.

Reaction sequence 10
(1) Octanoyl-[acp] => [Lipoyl-carrier protein E2]-N6-octanoyl-L-lysine. Octanoyl-[acp] + Lipoyl-carrier protein E2 <=> [Lipoyl-carrier protein E2]-N6-octanoyl-L-lysine + Acyl-carrier protein (R12427, EC 2.3.1.181). Catalysed by lipoyl(octanoyl) transferase: Mesop_3705.
(2) [Lipoyl-carrier protein E2]-N6-octanoyl-L-lysine => Enzyme N6-(dihydrolipoyl)lysine. [Lipoyl-carrier protein E2]-N6-octanoyl-L-lysine + [Fe-S] cluster scaffold protein carrying a [4Fe-4S]2+ cluster + 2 S-Adenosyl-L-methionine + 2 Reduced [2Fe-2S] ferredoxin + 8 H+ <=> Enzyme N6-(dihydrolipoyl)lysine + [Fe-S] cluster scaffold protein + 2 Hydrogen sulfide + 4 Fe2+ + 2 L-Methionine + 2 5'-Deoxyadenosine + 2 Oxidized [2Fe-2S] ferredoxin (R12423, EC 2.8.1.8). Catalysed by lipoyl synthase: Mesop_4539.
(3) From the substrate of step 1: Octanoyl-[acp] => [Glycine cleavage system H]-N6-octanoyl-L-lysine. Octanoyl-[acp] + Glycine cleavage system H <=> [Glycine cleavage system H]-N6-octanoyl-L-lysine + Acyl-carrier protein (R12428, EC 2.3.1.181). Catalysed by lipoyl(octanoyl) transferase: Mesop_3705.
(4) [Glycine cleavage system H]-N6-octanoyl-L-lysine => Dihydrolipoylprotein. [Glycine cleavage system H]-N6-octanoyl-L-lysine + [Fe-S] cluster scaffold protein carrying a [4Fe-4S]2+ cluster + 2 S-Adenosyl-L-methionine + 2 Reduced [2Fe-2S] ferredoxin + 8 H+ <=> Dihydrolipoylprotein + [Fe-S] cluster scaffold protein + 2 Hydrogen sulfide + 4 Fe2+ + 2 L-Methionine + 2 5'-Deoxyadenosine + 2 Oxidized [2Fe-2S] ferredoxin (R12424, EC 2.8.1.8). Catalysed by lipoyl synthase: Mesop_4539.

Reaction sequence 11
(1) L-Glutamate => gamma-L-Glutamyl-L-cysteine. ATP + L-Glutamate + L-Cysteine <=> ADP + Orthophosphate + gamma-L-Glutamyl-L-cysteine (R00894, EC 6.3.2.2). Catalysed by glutamate---cysteine ligase: Mesop_2690.
(2) gamma-L-Glutamyl-L-cysteine => Glutathione. ATP + gamma-L-Glutamyl-L-cysteine + Glycine <=> ADP + Orthophosphate + Glutathione (R00497, EC 6.3.2.3). Catalysed by glutathione synthase: Mesop_0757.

Reaction sequence 12 (genes listed for only part of it)
(1) Uroporphyrinogen III => Precorrin 2. Reaction R03194 (Mesop_1768, Mesop_3667), as in step 1 of reaction sequence 1.
(2) Precorrin 2 => Sirohydrochlorin. Precorrin 2 + NAD+ <=> Sirohydrochlorin + NADH + H+ (R03947, EC 1.3.1.76). Catalysed by uroporphyrin-III C-methyltransferase / precorrin-2 dehydrogenase / sirohydrochlorin ferrochelatase: Mesop_1768.
(3) Sirohydrochlorin => Cobalt-sirohydrochlorin. Reaction R05807. No gene is listed for this step.
(4) Cobalt-sirohydrochlorin => Cobalt-factor III. Cobalt-sirohydrochlorin + S-Adenosyl-L-methionine <=> Cobalt-factor III + S-Adenosyl-L-homocysteine (R05808, EC 2.1.1.151). Catalysed by precorrin-2/cobalt-factor-2 C20-methyltransferase: Mesop_3673.
(5) Cobalt-factor III => Cobalt-precorrin 4. S-Adenosyl-L-methionine + Cobalt-factor III + Reduced acceptor <=> S-Adenosyl-L-homocysteine + Cobalt-precorrin 4 + Acceptor (R11580, EC 2.1.1.272). Catalysed by precorrin-3B C17-methyltransferase / cobalt-factor III methyltransferase: Mesop_3672.
(6) Cobalt-precorrin 4 => Cobalt-precorrin 5A. Cobalt-precorrin 4 + S-Adenosyl-L-methionine <=> Cobalt-precorrin 5A + S-Adenosyl-L-homocysteine (R05810, EC 2.1.1.271). Catalysed by precorrin-4/cobalt-precorrin-4 C11-methyltransferase: Mesop_3668.
(7) Cobalt-precorrin 5A => Cobalt-precorrin 5B. Cobalt-precorrin 5A + H2O <=> Cobalt-precorrin 5B + Acetaldehyde (R07772, EC 3.7.1.12). Catalysed by cobalt-precorrin 5A hydrolase: Mesop_3669.
(8) Cobalt-precorrin 5B => Cobalt-precorrin 6. Reaction R07773. No gene is listed for this step.
(9) Cobalt-precorrin 6 => Cobalt-dihydro-precorrin 6. Cobalt-precorrin 6 + NADH + H+ <=> Cobalt-dihydro-precorrin 6 + NAD+ (R05812, EC 1.3.1.106). Catalysed by precorrin-6A/cobalt-precorrin-6A reductase: Mesop_3671.
(10) Cobalt-dihydro-precorrin 6 => Cobalt-precorrin 7. Cobalt-dihydro-precorrin 6 + S-Adenosyl-L-methionine <=> Cobalt-precorrin 7 + S-Adenosyl-L-homocysteine + CO2 (R07774, EC 2.1.1.196). Catalysed by precorrin-6B C5,15-methyltransferase / cobalt-precorrin-6B C5,C15-methyltransferase: Mesop_3670.
(11) Cobalt-precorrin 7 => Cobalt-precorrin 8. Cobalt-precorrin 7 + S-Adenosyl-L-methionine <=> Cobalt-precorrin 8 + S-Adenosyl-L-homocysteine (R07775, EC 2.1.1.289). Catalysed by precorrin-6B C5,15-methyltransferase / cobalt-precorrin-6B C5,C15-methyltransferase: Mesop_3670.
(12) Cobalt-precorrin 8 <=> Cobyrinate (R05814, EC 5.4.99.60). Catalysed by precorrin-8X/cobalt-precorrin-8 methylmutase: Mesop_3674.
(13) Cobyrinate => Cob(II)yrinate a,c diamide. Cobyrinate + 2 L-Glutamine + 2 ATP + 2 H2O <=> Cob(II)yrinate a,c diamide + 2 L-Glutamate + 2 ADP + 2 Orthophosphate (R05815, EC 6.3.5.11). Catalysed by cobyrinic acid a,c-diamide synthase: Mesop_3666.

Reaction sequence 13 (genes listed for only part of it)
(1) L-Glutamate => L-Glutamyl-tRNA(Glu). tRNA(Glu) + L-Glutamate + ATP <=> L-Glutamyl-tRNA(Glu) + Diphosphate + AMP (R05578, EC 6.1.1.17). Catalysed by glutamyl-tRNA synthetase: Mesop_4130, Mesop_4269.
(2) L-Glutamyl-tRNA(Glu) => (S)-4-Amino-5-oxopentanoate. Reaction R04109. No gene is listed for this step.
(3) (S)-4-Amino-5-oxopentanoate => 5-Aminolevulinate. 5-Aminolevulinate <=> (S)-4-Amino-5-oxopentanoate (R02272, EC 5.4.3.8). Catalysed by glutamate-1-semialdehyde 2,1-aminomutase: Mesop_0341, Mesop_6322.
(4) 5-Aminolevulinate => Porphobilinogen. 2 5-Aminolevulinate <=> Porphobilinogen + 2 H2O (R00036, EC 4.2.1.24). Catalysed by porphobilinogen synthase: Mesop_4941.
(5) Porphobilinogen => Hydroxymethylbilane. 4 Porphobilinogen + H2O <=> Hydroxymethylbilane + 4 Ammonia (R00084, EC 2.5.1.61). Catalysed by hydroxymethylbilane synthase: Mesop_1087.
(6) Hydroxymethylbilane => Uroporphyrinogen III. Hydroxymethylbilane <=> Uroporphyrinogen III + H2O (R03165, EC 4.2.1.75). Catalysed by uroporphyrinogen-III synthase: Mesop_1088.
(7) Uroporphyrinogen III => Coproporphyrinogen III. Uroporphyrinogen III <=> Coproporphyrinogen III + 4 CO2 (R03197, EC 4.1.1.37). Catalysed by uroporphyrinogen decarboxylase: Mesop_0899.
(8) Coproporphyrinogen III => Protoporphyrinogen IX. Coproporphyrinogen III + Oxygen <=> Protoporphyrinogen IX + 2 CO2 + 2 H2O (R03220, EC 1.3.3.3). Catalysed by coproporphyrinogen III oxidase: Mesop_2259. Alternatively: Coproporphyrinogen III + 2 S-Adenosyl-L-methionine <=> Protoporphyrinogen IX + 2 CO2 + 2 L-Methionine + 2 5'-Deoxyadenosine (R06895, EC 1.3.98.3). Catalysed by oxygen-independent coproporphyrinogen III oxidase: Mesop_6023, Mesop_6093, Mesop_6224.
(9) Protoporphyrinogen IX => Protoporphyrin. Protoporphyrinogen IX + 3 Acceptor <=> Protoporphyrin + 3 Reduced acceptor (R12605, EC 1.3.99.-). Catalysed by protoporphyrinogen IX oxidase: Mesop_0900.
(10) Protoporphyrin => Heme. Protoporphyrin + Fe2+ <=> Heme + 2 H+ (R00310, EC 4.98.1.1). Catalysed by protoporphyrin/coproporphyrin ferrochelatase: Mesop_1934.

Reaction sequence 14
(1) Cob(II)yrinate a,c diamide => Adenosyl cobyrinate a,c diamide. 2 ATP + 2 Cob(II)yrinate a,c diamide + [Reduced NADPH---hemoprotein reductase] <=> 2 Triphosphate + 2 Adenosyl cobyrinate a,c diamide + [Oxidized NADPH---hemoprotein reductase] (R12184, EC 2.5.1.17). Catalysed by cob(I)alamin adenosyltransferase: Mesop_1627; cob(I)alamin adenosyltransferase: Mesop_3807.
(2) Adenosyl cobyrinate a,c diamide => Adenosyl cobyrinate hexaamide. Adenosyl cobyrinate a,c diamide + 4 L-Glutamine + 4 ATP + 4 H2O <=> Adenosyl cobyrinate hexaamide + 4 L-Glutamate + 4 Orthophosphate + 4 ADP (R05225, EC 6.3.5.10). Catalysed by adenosylcobyric acid synthase: Mesop_3888.
(3) Adenosyl cobyrinate hexaamide => Adenosyl cobinamide. ATP + Adenosyl cobyrinate hexaamide + (R)-1-Aminopropan-2-ol <=> ADP + Orthophosphate + Adenosyl cobinamide (R07302, EC 6.3.1.10). Catalysed by cobalamin biosynthesis protein CobC: Mesop_3809; adenosylcobinamide-phosphate synthase: Mesop_3808.
(4) Adenosyl cobinamide => Adenosyl cobinamide phosphate. Adenosyl cobinamide + ATP <=> Adenosyl cobinamide phosphate + ADP (R05221, EC 2.7.1.156). Catalysed by adenosylcobinamide kinase / adenosylcobinamide-phosphate guanylyltransferase: Mesop_3806. Alternatively: Adenosyl cobinamide + GTP <=> Adenosyl cobinamide phosphate + GDP (R06558, EC 2.7.1.156). Catalysed by adenosylcobinamide kinase / adenosylcobinamide-phosphate guanylyltransferase: Mesop_3806.
  Alternative to steps 3-4: Adenosyl cobyrinate hexaamide => Adenosyl cobinamide phosphate. Adenosyl cobyrinate hexaamide + D-1-Aminopropan-2-ol O-phosphate + ATP <=> Adenosyl cobinamide phosphate + ADP + Orthophosphate (R06529, EC 6.3.1.10). Catalysed by cobalamin biosynthesis protein CobC: Mesop_3809; adenosylcobinamide-phosphate synthase: Mesop_3808.
(5) Adenosyl cobinamide phosphate => Adenosine-GDP-cobinamide. Adenosyl cobinamide phosphate + GTP <=> Adenosine-GDP-cobinamide + Diphosphate (R05222, EC 2.7.7.62). Catalysed by adenosylcobinamide kinase / adenosylcobinamide-phosphate guanylyltransferase: Mesop_3806.

The pathway described above: Biosynthesis of cofactors - Mesorhizobium opportunistum
KEGG pathway mop01240
Class: Pathway map
